Flagellar assembly - Listeria monocytogenes La111 (serotype 1/2a)
KEGG pathway lmoe02040
Organism: Listeria monocytogenes La111 (serotype 1/2a) (Prokaryotes > Bacteria > Bacilli > Listeria)
Derived from the reference map by orthology, which does not show that the pathway is active here.
Class: Cellular Processes > Cell motility

Genes:
BN418_0822: flagellar basal-body rod protein FlgB [K02387]
BN418_0823: flagellar basal-body rod protein FlgC [K02388]
BN418_0805: flagellar basal-body rod modification protein FlgD [K02389]
BN418_0807: flagellar hook protein FlgE [K02390]
BN418_0789: flagellar basal-body rod protein FlgG [K02392]
BN418_0818: flagellar hook-associated protein 1 [K02396]
BN418_0819: flagellar hook-associated protein 3 FlgL [K02397]
BN418_0787: flagellar biosynthesis protein FlhA [K02400]
BN418_0785: flagellar biosynthesis protein FlhB [K02401]
BN418_0799: flagellin [K02406]
BN418_0820: flagellar hook-associated protein 2 [K02407]
BN418_0824: flagellar hook-basal body complex protein FliE [K02408]
BN418_0825: flagellar M-ring protein FliF [K02409]
BN418_0828: flagellar assembly protein FliH [K02411]
BN418_0809: flagellar motor switch protein FliM [K02416]
BN418_0802: Flagellar motor switch phosphatase FliY [K02417]
BN418_0783: flagellar biosynthesis protein FliQ [K02420]
BN418_0784: flagellar biosynthesis protein FliR [K02421]
BN418_0821: flagellar secretion chaperone FliS [K02422]
BN418_0793: chemotaxis protein MotA [K02556]
BN418_0794: chemotaxis protein MotB [K02557]
BN418_1707: RNA polymerase primary sigma factor [K03086]
BN418_2912: RNA polymerase sigma-54 factor [K03092]
